Membrane Lipid Metabolism in Pseudomonas aeruginosa PAO1
Subsystem of pair10_40-400GAP (csiro/PLUM), a genome-scale metabolic model of Pseudomonas aeruginosa PAO1. It holds 5 reactions and 6 genes.
The model file names no subsystems; reactions are grouped by the subsystem or pathway that their identifiers have in BiGG, VMH, KEGG or MetaCyc, so a group may be only a fragment of its pathway.

1. acetyl-CoA C-acetyltransferase (ACACT1r), EC 2.3.1.9
   2 Acetyl-CoA ⇌ Acetoacetyl-CoA + CoA  (cytosol)
   Genes: atoB [PA2001]

2. 3-hydroxyacyl-CoA dehydrogenase (2-Methylacetoacetyl-CoA) (HACD8), EC 1.1.1.35
   (S)-3-Hydroxy-2-methylbutyryl-CoA + NAD+ ⇌ 2-Methyl-3-acetoacetyl-CoA + H+ + NADH  (cytosol)
   Genes: fabB [PA1609]

3. Malonyl-CoA-ACP transacylase (MCOATA), EC 2.3.1.-, 2.3.1.0, 2.3.1.39
   acyl carrier protein + Malonyl-CoA ⇌ CoA + Malonyl-[acyl-carrier protein]  (cytosol)
   Genes: fabD [PA2968]

4. b-ketoacyl synthase (KAS15), EC 2.3.1.180
   Acetyl-CoA + H+ + Malonyl-[acyl-carrier protein] → Acetoacetyl-ACP + CO2 + CoA  (cytosol)
   Genes: fabH2 [PA3333]

5. Malonyl-ACP decarboxylase (MACPD), EC 2.3.1, 4.1.1.87
   H+ + Malonyl-[acyl-carrier protein] → Acetyl-ACP + CO2  (cytosol)
   Genes: fabF2 [PA1373] or fabF1 [PA2965]

Genes: atoB, fabB, fabH2, fabF2, fabF1, fabD